# Exopolysaccharide biosynthesis - Hymenobacter sp. APR13
KEGG pathway hym00543
Organism: Hymenobacter sp. APR13 (Prokaryotes > Bacteria > Bacteroidota > Hymenobacter)
Genes are placed on KEGG's reference pathway by orthology. The organism may not use every step.
Class: Metabolism > Glycan biosynthesis and metabolism

Extracellular polysaccharides or exopolysaccharides (EPS) are diverse macromolecules synthesized by microorganisms and secreted into the surrounding environment. Major parts of biofilms for bacterial communities are formed by exopolysaccharides, such as colonic acid, alginate, Psl polysaccharide, poly-N-acetyl-glucosamine and vibrio polysaccharide. Other examples of EPSs include amylovoran and stewartan in plant-pathogenic bacteria, as well as industrially used xanthan.

## Genes
* N008_06680: hypothetical protein [K02851; EC 2.7.8.33, 2.7.8.35]
* N008_07305: hypothetical protein [K19294]
* N008_04035: hypothetical protein [K00640; EC 2.3.1.30]
